guanosine ribonucleotides de novo biosynthesis in an organism or community that the file does not name
Subsystem of bsubtilis (hollowjellyfish0405/GEM-Analysis-gapseq-AlphaGEM-Zebrafish), a genome-scale metabolic model of an organism or community that the file does not name. It holds 19 reactions and 4 genes.

1. ATP:2'-deoxy-5-hydroxymethylcytidine-5'-diphosphate phosphotransferase (rxn00107_c0), EC 2.7.4.6
   ATP + 2'-Deoxy-5-hydroxymethylcytidine-5'-diphosphate <=> ADP + 2'-Deoxy-5-hydroxymethylcytidine-5'-triphosphate  (cytosol)
   Genes: sp_P31103_P31103
   KEGG R00139; MetaNetX MNXR106405

2. ATP:UDP phosphotransferase (rxn00117_c0), EC 2.7.4.6
   ATP + UDP <=> ADP + UTP  (cytosol)
   Genes: sp_P31103_P31103
   KEGG R00156; MetaNetX MNXR101935

3. ATP:GDP phosphotransferase (rxn00237_c0), EC 2.7.4.6
   ATP + GDP <=> ADP + GTP  (cytosol)
   Genes: sp_P31103_P31103
   KEGG R00330; MetaNetX MNXR96119

4. ATP:nucleoside-diphosphate phosphotransferase (rxn00238_c0), EC 2.7.4.6
   ATP + NDP <=> ADP + NTP  (cytosol)
   Genes: sp_P31103_P31103
   KEGG R00331; MetaNetX MNXR106478

5. ATP:CDP phosphotransferase (rxn00409_c0), EC 2.7.4.6
   ATP + CDP <=> ADP + CTP  (cytosol)
   Genes: sp_P31103_P31103
   KEGG R00570; MetaNetX MNXR101936

6. ATP:IDP phosphotransferase (rxn00515_c0), EC 2.7.4.6
   ATP + IDP <=> ADP + ITP  (cytosol)
   Genes: sp_P31103_P31103
   KEGG R00722; MetaNetX MNXR101941

7. IMP:NAD+ oxidoreductase (rxn00834_c0), EC 1.1.1.205, 1.2.1.14
   H2O + NAD + IMP <=> H+ + NADH + XMP  (cytosol)
   Genes: sp_P21879_P21879
   KEGG R01130; MetaNetX MNXR100830

8. Xanthosine-5'-phosphate:ammonia ligase (AMP-forming) (rxn00916_c0), EC 6.3.5.2, 6.3.4.1
   NH3 + ATP + XMP => PPi + 3 H+ + AMP + GMP  (cytosol)
   Genes: sp_P29727_P29727
   KEGG R01230; MetaNetX MNXR100383

9. ATP:GMP phosphotransferase (rxn00239_c0), EC 2.7.4.8
   H+ + ATP + GMP <=> ADP + GDP  (cytosol)
   Genes: sp_O34328_O34328
   KEGG R00332; MetaNetX MNXR100144

10. Xanthosine-5'-phosphate:L-glutamine amido-ligase (AMP-forming) (rxn00917_c0), EC 6.3.5.2, 6.3.4.1
   H2O + ATP + L-Glutamine + XMP => PPi + 3 H+ + AMP + L-Glutamate + GMP  (cytosol)
   Genes: sp_P29727_P29727
   KEGG R01231; MetaNetX MNXR100384

11. ATP:dADP phosphotransferase (rxn00839_c0), EC 2.7.4.6
   ATP + dADP <=> ADP + dATP  (cytosol)
   Genes: sp_P31103_P31103
   KEGG R01137; MetaNetX MNXR101940

12. ATP:(d)GMP phosphotransferase (rxn01509_c0), EC 2.7.4.8
   H+ + ATP + dGMP <=> ADP + dGDP  (cytosol)
   Genes: sp_O34328_O34328
   KEGG R02090; MetaNetX MNXR97320

13. ATP:dGDP phosphotransferase (rxn01353_c0), EC 2.7.4.6
   ATP + dGDP <=> ADP + dGTP  (cytosol)
   Genes: sp_P31103_P31103
   KEGG R01857; MetaNetX MNXR96118

14. ATP:dTDP phosphotransferase (rxn01512_c0), EC 2.7.4.6
   ATP + dTDP <=> ADP + TTP  (cytosol)
   Genes: sp_P31103_P31103
   KEGG R02093; MetaNetX MNXR101937

15. ATP:dCDP phosphotransferase (rxn01673_c0), EC 2.7.4.6
   ATP + dCDP <=> ADP + dCTP  (cytosol)
   Genes: sp_P31103_P31103
   KEGG R02326; MetaNetX MNXR101939

16. ATP:dUDP phosphotransferase (rxn01678_c0), EC 2.7.4.6
   ATP + dUDP <=> ADP + dUTP  (cytosol)
   Genes: sp_P31103_P31103
   KEGG R02331; MetaNetX MNXR101938

17. ATP:dIDP phosphotransferase (rxn02517_c0), EC 2.7.4.6
   ATP + dIDP <=> ADP + dITP  (cytosol)
   Genes: sp_P31103_P31103
   KEGG R03530; MetaNetX MNXR101934

18. 6-thioinosine 5'-monophosphate:NAD+ oxidoreductase (rxn11768_c0), EC 1.1.1.205, 1.2.1.14
   H2O + NAD + 6-Thioinosine 5'-monophosphate <=> H+ + NADH + 6-Thioxanthine 5'-monophosphate  (cytosol)
   Genes: sp_P21879_P21879
   KEGG R08240; MetaNetX MNXR95106

19. 6-thioxanthine 5'-monophosphate:L-glutamine amido-ligase (AMP-forming) (rxn11772_c0), EC 6.3.5.2, 6.3.4.1
   H2O + ATP + L-Glutamine + 6-Thioxanthine 5'-monophosphate => PPi + 3 H+ + AMP + L-Glutamate + 6-Thioguanosine monophosphate  (cytosol)
   Genes: sp_P29727_P29727
   KEGG R08244; MetaNetX MNXR95107

Genes: sp_P31103_P31103, sp_O34328_O34328, sp_P21879_P21879, sp_P29727_P29727